Biosynthesis of secondary metabolites - Pedobacter ginsengisoli (part 2 of 2)
KEGG pathway pgs01110
Organism: Pedobacter ginsengisoli (Prokaryotes > Bacteria > Bacteroidota > Pedobacter)
The steps and any description are KEGG's general ones. This genome's genes are matched to them by orthology.
Only part of this genome's gene assignments is listed here.

## Further reactions
- Dopamine <=> 3,4-Dihydroxyphenylacetaldehyde. Dopamine + H2O + Oxygen <=> 3,4-Dihydroxyphenylacetaldehyde + Ammonia + Hydrogen peroxide (R04300, EC 1.4.3.4). Catalysed by monoamine oxidase: CPT03_09920.
- L-Tyrosine <=> 3-(4-Hydroxyphenyl)pyruvate. L-Tyrosine + 2-Oxoglutarate <=> 3-(4-Hydroxyphenyl)pyruvate + L-Glutamate (R00734, EC 2.6.1.1, 2.6.1.9). Catalysed by aspartate aminotransferase: CPT03_02330, CPT03_05015, CPT03_18105; histidinol-phosphate aminotransferase: hisC.
- Coniferyl alcohol <=> Guaiacyl lignin (R02596, EC 1.11.1.21). Catalysed by catalase-peroxidase: katG.
- 4-Coumaryl alcohol <=> p-Hydroxyphenyl lignin (R04007, EC 1.11.1.21). Catalysed by catalase-peroxidase: katG.
- Dimethylallyl diphosphate <=> tRNA containing 6-isopentenyladenosine. Dimethylallyl diphosphate + tRNA adenine <=> Diphosphate + tRNA containing 6-isopentenyladenosine (R01122, EC 2.5.1.75). Catalysed by tRNA dimethylallyltransferase: CPT03_08950, CPT03_22220.
- Dimethylallyl diphosphate <=> 1-Hydroxy-2-methyl-2-butenyl 4-diphosphate. Dimethylallyl diphosphate + 2 Oxidized ferredoxin + H2O <=> 1-Hydroxy-2-methyl-2-butenyl 4-diphosphate + 2 Reduced ferredoxin + 2 H+ (R08210, EC 1.17.7.4). Catalysed by 4-hydroxy-3-methylbut-2-en-1-yl diphosphate reductase: CPT03_15130.
- Chorismate <=> 3-[(1-Carboxyvinyl)oxy]benzoate. Chorismate <=> 3-[(1-Carboxyvinyl)oxy]benzoate + H2O (R10666, EC 4.2.1.151). Catalysed by chorismate dehydratase: CPT03_09465.
- 3-[(1-Carboxyvinyl)oxy]benzoate <=> 6-Amino-6-deoxyfutalosine. S-Adenosyl-L-methionine + 3-[(1-Carboxyvinyl)oxy]benzoate + H2O <=> 6-Amino-6-deoxyfutalosine + L-Methionine + HCO3- (R10667, EC 2.5.1.120). Catalysed by aminodeoxyfutalosine synthase: CPT03_09475.
- Dehypoxanthine futalosine <=> Cyclic dehypoxanthine futalosine. Dehypoxanthine futalosine + S-Adenosyl-L-methionine <=> Cyclic dehypoxanthine futalosine + 5'-Deoxyadenosine + L-Methionine (R08588, EC 1.21.98.1). Catalysed by cyclic dehypoxanthinyl futalosine synthase: mqnC (CPT03_02880).
- Cyclic dehypoxanthine futalosine <=> 1,4-Dihydroxy-6-naphthoate. Cyclic dehypoxanthine futalosine <=> 1,4-Dihydroxy-6-naphthoate + Glycerone (R08589, EC 4.1.99.29). Catalysed by 5,8-dihydroxy-2-naphthoate synthase: CPT03_17655.
- Menaquinone <=> Menaquinol. Menaquinone + H+ + NADH <=> Menaquinol + NAD+ (R02964, EC 1.6.5.2). Catalysed by NAD(P)H dehydrogenase (quinone): CPT03_10555.
- 6-Amino-6-deoxyfutalosine <=> Futalosine. 6-Amino-6-deoxyfutalosine + H2O <=> Futalosine + Ammonia (R10695, EC 3.5.4.40). Catalysed by aminodeoxyfutalosine deaminase: CPT03_16355.
- Futalosine <=> Dehypoxanthine futalosine. Futalosine + H2O <=> Dehypoxanthine futalosine + Hypoxanthine (R08587, EC 3.2.2.26). Catalysed by futalosine hydrolase: mqnB (CPT03_17650).
- Phylloquinol <=> Phylloquinone. Phylloquinone + NADH + H+ <=> Phylloquinol + NAD+ (R03816, EC 1.6.5.2). Catalysed by NAD(P)H dehydrogenase (quinone): CPT03_10555.
- Diacetyl <=> (S)-Acetoin. Diacetyl + NADH + H+ <=> (S)-Acetoin + NAD+ (R09078, EC 1.1.1.304). Catalysed by meso-butanediol dehydrogenase / (S,S)-butanediol dehydrogenase / diacetyl reductase: CPT03_19305.
- L-Valine <=> 3-Methyl-2-oxobutanoic acid. L-Valine + H2O + NAD+ <=> 3-Methyl-2-oxobutanoic acid + Ammonia + NADH + H+ (R01434, EC 1.4.1.9). Catalysed by leucine dehydrogenase: CPT03_01380.
- L-Isoleucine <=> (S)-3-Methyl-2-oxopentanoic acid. L-Isoleucine + NAD+ + H2O <=> (S)-3-Methyl-2-oxopentanoic acid + Ammonia + NADH + H+ (R02196, EC 1.4.1.9). Catalysed by leucine dehydrogenase: CPT03_01380.
- 2-Oxoglutarate <=> Succinyl-CoA. 2-Oxoglutarate + CoA + NAD+ <=> Succinyl-CoA + CO2 + NADH + H+ (R08549, EC 1.2.1.105). Catalysed by 2-oxoglutarate dehydrogenase E1 component: CPT03_15820; dihydrolipoyl dehydrogenase: lpdA; 2-oxoglutarate dehydrogenase E2 component (dihydrolipoamide succinyltransferase): CPT03_09545, CPT03_15815.
- L-Glutamate <=> 2-Oxoglutarate. 2 L-Glutamate + NADP+ <=> L-Glutamine + 2-Oxoglutarate + NADPH + H+ (R00114, EC 1.4.1.13). Catalysed by glutamate synthase (NADPH) large chain: CPT03_07645; glutamate synthase (NADPH) small chain: gltD (CPT03_07650).
- L-Glutamate <=> L-Glutamyl 5-phosphate. ATP + L-Glutamate <=> ADP + L-Glutamyl 5-phosphate (R00239, EC 2.7.2.11). Catalysed by glutamate 5-kinase: proB (CPT03_06850).
- N-Acetyl-L-glutamate <=> N-Acetyl-L-glutamate 5-phosphate. ATP + N-Acetyl-L-glutamate <=> ADP + N-Acetyl-L-glutamate 5-phosphate (R02649, EC 2.7.2.8). Catalysed by acetylglutamate kinase: argB (CPT03_18125).
- Uroporphyrinogen I <=> Coproporphyrinogen I. Uroporphyrinogen I <=> Coproporphyrinogen I + 4 CO2 (R04972, EC 4.1.1.37). Catalysed by uroporphyrinogen decarboxylase: hemE.
- Protoporphyrin <=> Magnesium protoporphyrin. ATP + Protoporphyrin + Magnesium cation + H2O <=> ADP + Orthophosphate + Magnesium protoporphyrin + 2 H+ (R03877, EC 6.6.1.1). Catalysed by magnesium chelatase subunit I: CPT03_20325.
- Heme <=> Heme O. Heme + H2O + trans,trans-Farnesyl diphosphate <=> Heme O + Diphosphate (R07411, EC 2.5.1.141). Catalysed by heme o synthase: cyoE (CPT03_20235).
- 3-Phospho-D-glycerate <=> 3-Phospho-D-glyceroyl phosphate. ATP + 3-Phospho-D-glycerate <=> ADP + 3-Phospho-D-glyceroyl phosphate (R01512, EC 2.7.2.3). Catalysed by phosphoglycerate kinase: pgk (CPT03_13085).
- 3-Phospho-D-glycerate <=> 3-Phosphonooxypyruvate. 3-Phospho-D-glycerate + NAD+ <=> 3-Phosphonooxypyruvate + NADH + H+ (R01513, EC 1.1.1.95). Catalysed by D-3-phosphoglycerate dehydrogenase / 2-oxoglutarate reductase: CPT03_08675, CPT03_09610, CPT03_16155, CPT03_20065.
- L-Serine <=> Pyruvate. L-Serine <=> Pyruvate + Ammonia (R00220, EC 4.3.1.17, 4.3.1.19). Catalysed by L-serine dehydratase: CPT03_19985; threonine dehydratase: CPT03_13970.
- O-Phospho-L-serine <=> 3-Phosphonooxypyruvate. O-Phospho-L-serine + 2-Oxoglutarate <=> 3-Phosphonooxypyruvate + L-Glutamate (R04173, EC 2.6.1.52). Catalysed by phosphoserine aminotransferase: CPT03_00320, CPT03_09615, CPT03_13670.
- L-Serine <=> L-Cysteine. L-Serine + Hydrogen sulfide <=> L-Cysteine + H2O (R00891, EC 4.2.1.22). Catalysed by cystathionine beta-synthase: CPT03_01550.
- L-Serine <=> L-Cystathionine. L-Serine + L-Homocysteine <=> L-Cystathionine + H2O (R01290, EC 4.2.1.22). Catalysed by cystathionine beta-synthase: CPT03_01550.
- L-Cystathionine <=> L-Cysteine. L-Cystathionine + H2O <=> L-Cysteine + Ammonia + 2-Oxobutanoate (R01001, EC 4.4.1.1). Catalysed by cystathionine gamma-lyase: CPT03_03105.
- L-Homocysteine <=> L-Methionine. 5-Methyltetrahydrofolate + L-Homocysteine <=> Tetrahydrofolate + L-Methionine (R00946, EC 2.1.1.13). Catalysed by 5-methyltetrahydrofolate--homocysteine methyltransferase: CPT03_16090.
- 2-(2'-Methylthio)ethylmalic acid <=> 3-(2'-Methylthio)ethylmalic acid (R08620, EC 4.2.1.170). Catalysed by 3-isopropylmalate/(R)-2-methylmalate dehydratase large subunit: leuC.
- 2-Oxo-5-methylthiopentanoic acid <=> Homomethionine. 2-Oxo-5-methylthiopentanoic acid + L-Amino acid <=> Homomethionine + 2-Oxo acid (R08622, EC 2.6.1.-). Catalysed by branched-chain amino acid aminotransferase: CPT03_00480, CPT03_13910, CPT03_20055.
- L-Homocysteine <=> L-Methionine. 5-Methyltetrahydropteroyltri-L-glutamate + L-Homocysteine <=> Tetrahydropteroyltri-L-glutamate + L-Methionine (R04405, EC 2.1.1.14). Catalysed by 5-methyltetrahydropteroyltriglutamate--homocysteine methyltransferase: CPT03_20770.
- D-Glycerate <=> 2-Phospho-D-glycerate. D-Glycerate + ATP <=> 2-Phospho-D-glycerate + ADP (R08572, EC 2.7.1.165). Catalysed by glycerate 2-kinase: CPT03_21850.
- 2-Phospho-D-glycerate <=> Phosphoenolpyruvate. 2-Phospho-D-glycerate <=> Phosphoenolpyruvate + H2O (R00658, EC 4.2.1.11). Catalysed by enolase 1/2/3: CPT03_21660.
- 2-Phospho-D-glycerate <=> 3-Phospho-D-glycerate (R01518, EC 5.4.2.12). Catalysed by 2,3-bisphosphoglycerate-independent phosphoglycerate mutase: CPT03_00395.
- Ammonia <=> L-Glutamine. L-Glutamine + H2O <=> L-Glutamate + Ammonia (R00256, EC 6.3.5.5). Catalysed by carbamoyl-phosphate synthase large subunit: CPT03_19385; carbamoyl-phosphate synthase small subunit: CPT03_21680.
- L-Proline <=> (S)-1-Pyrroline-5-carboxylate. L-Proline + NAD+ <=> (S)-1-Pyrroline-5-carboxylate + NADH + H+ (R01248, EC 1.5.1.2). Catalysed by pyrroline-5-carboxylate reductase: proC (CPT03_18120).
- L-Proline <=> (S)-1-Pyrroline-5-carboxylate. L-Proline + NADP+ <=> (S)-1-Pyrroline-5-carboxylate + NADPH + H+ (R01251, EC 1.5.1.2). Catalysed by pyrroline-5-carboxylate reductase: proC.
- L-Proline <=> (S)-1-Pyrroline-5-carboxylate. L-Proline + Quinone <=> (S)-1-Pyrroline-5-carboxylate + Hydroquinone (R01253, EC 1.5.5.2). Catalysed by proline dehydrogenase: CPT03_02375.
- ATP + Glycerol <=> ADP + sn-Glycerol 3-phosphate (R00847, EC 2.7.1.30). Catalysed by glycerol kinase: glpK (CPT03_17900).
- Links D-Glyceraldehyde and D-Glycerate. D-Glyceraldehyde + NAD+ + H2O <=> D-Glycerate + NADH + H+ (R01752, EC 1.2.1.3). Catalysed by aldehyde dehydrogenase (NAD+): CPT03_18480.
- CDP-diacylglycerol <=> Phosphatidylserine. CDP-diacylglycerol + L-Serine <=> CMP + Phosphatidylserine (R01800, EC 2.7.8.8). Catalysed by CDP-diacylglycerol---serine O-phosphatidyltransferase: pssA (CPT03_11585).
- Phosphatidylserine <=> Phosphatidylethanolamine. Phosphatidylserine <=> Phosphatidylethanolamine + CO2 (R02055, EC 4.1.1.65). Catalysed by phosphatidylserine decarboxylase: CPT03_18810.
- Phosphatidate <=> CDP-diacylglycerol. CTP + Phosphatidate <=> Diphosphate + CDP-diacylglycerol (R01799, EC 2.7.7.41). Catalysed by phosphatidate cytidylyltransferase: CPT03_18675.
- Phosphatidate <=> 1-Acyl-sn-glycerol 3-phosphate. Phosphatidate + CoA <=> 1-Acyl-sn-glycerol 3-phosphate + Acyl-CoA (R02241, EC 2.3.1.51). Catalysed by 1-acyl-sn-glycerol-3-phosphate acyltransferase: CPT03_04970, CPT03_19875.
- Phosphatidylcholine <=> 1,2-Diacyl-sn-glycerol. Phosphatidylcholine + H2O <=> 1,2-Diacyl-sn-glycerol + Choline phosphate (R01312, EC 3.1.4.3). Catalysed by phospholipase C: CPT03_00645, CPT03_19620, CPT03_20705.
- 1,2-Diacyl-sn-glycerol <=> Phosphatidate. ATP + 1,2-Diacyl-sn-glycerol <=> ADP + Phosphatidate (R02240, EC 2.7.1.107). Catalysed by diacylglycerol kinase (ATP): CPT03_17730.
- Phosphatidylethanolamine <=> 1,2-Diacyl-sn-glycerol. Phosphatidylethanolamine + H2O <=> 1,2-Diacyl-sn-glycerol + Ethanolamine phosphate (R02052, EC 3.1.4.3). Catalysed by phospholipase C: CPT03_00645, CPT03_19620, CPT03_20705.
- ADP <=> ATP. ATP + NDP <=> ADP + Nucleoside triphosphate (R00331, EC 2.7.4.6). Catalysed by nucleoside-diphosphate kinase: CPT03_21045.
- L-Glutamate 5-semialdehyde <=> L-Glutamyl 5-phosphate. L-Glutamate 5-semialdehyde + Orthophosphate + NADP+ <=> L-Glutamyl 5-phosphate + NADPH + H+ (R03313, EC 1.2.1.41). Catalysed by glutamate-5-semialdehyde dehydrogenase: CPT03_06855.
- N-Acetyl-L-glutamate 5-semialdehyde <=> N-Acetyl-L-glutamate 5-phosphate. N-Acetyl-L-glutamate 5-semialdehyde + Orthophosphate + NADP+ <=> N-Acetyl-L-glutamate 5-phosphate + NADPH + H+ (R03443, EC 1.2.1.38). Catalysed by N-acetyl-gamma-glutamyl-phosphate reductase: CPT03_18140.
- sn-Glycerol 3-phosphate <=> Glycerone phosphate. sn-Glycerol 3-phosphate + NAD+ <=> Glycerone phosphate + NADH + H+ (R00842, EC 1.1.1.94). Catalysed by glycerol-3-phosphate dehydrogenase (NAD(P)+): CPT03_21520.
- sn-Glycerol 3-phosphate <=> Glycerone phosphate. sn-Glycerol 3-phosphate + NADP+ <=> Glycerone phosphate + NADPH + H+ (R00844, EC 1.1.1.94). Catalysed by glycerol-3-phosphate dehydrogenase (NAD(P)+): CPT03_21520.
- sn-Glycerol 3-phosphate <=> Glycerone phosphate. sn-Glycerol 3-phosphate + FAD <=> Glycerone phosphate + FADH2 (R00848, EC 1.1.5.3). Catalysed by glycerol-3-phosphate dehydrogenase: CPT03_21100.
- sn-Glycerol 3-phosphate <=> 1-Acyl-sn-glycerol 3-phosphate. Acyl phosphate + sn-Glycerol 3-phosphate <=> 1-Acyl-sn-glycerol 3-phosphate + Orthophosphate (R12241, EC 2.3.1.275). Catalysed by acyl phosphate:glycerol-3-phosphate acyltransferase: plsY (CPT03_00410).
- D-Ribulose 5-phosphate <=> D-Xylulose 5-phosphate (R01529, EC 5.1.3.1). Catalysed by ribulose-phosphate 3-epimerase: CPT03_09625.
- 2-Polyprenyl-6-methoxy-1,4-benzoquinone <=> 2-Polyprenyl-3-methyl-6-methoxy-1,4-benzoquinone. 2-Polyprenyl-6-methoxy-1,4-benzoquinone + S-Adenosyl-L-methionine <=> 2-Polyprenyl-3-methyl-6-methoxy-1,4-benzoquinone + S-Adenosyl-L-homocysteine (R08774). Catalysed by demethylmenaquinone methyltransferase / 2-methoxy-6-polyprenyl-1,4-benzoquinol methylase: CPT03_22425.
- D-Fructose 6-phosphate <=> D-Fructose 1,6-bisphosphate. ATP + D-Fructose 6-phosphate <=> ADP + D-Fructose 1,6-bisphosphate (R00756, EC 2.7.1.11). Catalysed by 6-phosphofructokinase 1: pfkA (CPT03_12795), pfkA (CPT03_18750); 6-phosphofructokinase 2: CPT03_03445.
- D-Fructose 1,6-bisphosphate <=> Glycerone phosphate + D-Glyceraldehyde 3-phosphate (R01068, EC 4.1.2.13). Catalysed by fructose-bisphosphate aldolase, class I: CPT03_04075; fructose-bisphosphate aldolase, class II: CPT03_01455; fructose-bisphosphate aldolase, class I: CPT03_03460.
- D-Glyceraldehyde 3-phosphate <=> Glycerone phosphate (R01015, EC 5.3.1.1). Catalysed by triosephosphate isomerase (TIM): CPT03_02830.
- D-Glyceraldehyde 3-phosphate <=> 3-Phospho-D-glyceroyl phosphate. D-Glyceraldehyde 3-phosphate + Orthophosphate + NAD+ <=> 3-Phospho-D-glyceroyl phosphate + NADH + H+ (R01061, EC 1.2.1.12). Catalysed by glyceraldehyde 3-phosphate dehydrogenase (phosphorylating): gap (CPT03_12805), gap (CPT03_13090).
- D-Glyceraldehyde 3-phosphate + D-Fructose 6-phosphate <=> D-Erythrose 4-phosphate + D-Xylulose 5-phosphate. D-Fructose 6-phosphate + D-Glyceraldehyde 3-phosphate <=> D-Erythrose 4-phosphate + D-Xylulose 5-phosphate (R01067, EC 2.2.1.1). Catalysed by transketolase: CPT03_22325, CPT03_22330.
- D-Glyceraldehyde 3-phosphate + Sedoheptulose 7-phosphate <=> D-Xylulose 5-phosphate + D-Ribose 5-phosphate. Sedoheptulose 7-phosphate + D-Glyceraldehyde 3-phosphate <=> D-Ribose 5-phosphate + D-Xylulose 5-phosphate (R01641, EC 2.2.1.1). Catalysed by transketolase: CPT03_22325, CPT03_22330.
- D-Ribose 5-phosphate <=> 5-Phospho-alpha-D-ribose 1-diphosphate. ATP + D-Ribose 5-phosphate <=> AMP + 5-Phospho-alpha-D-ribose 1-diphosphate (R01049, EC 2.7.6.1). Catalysed by ribose-phosphate pyrophosphokinase: CPT03_21140.
- D-Ribose 5-phosphate <=> D-Ribulose 5-phosphate (R01056, EC 5.3.1.6). Catalysed by ribose 5-phosphate isomerase A: rpiA (CPT03_01175); ribose 5-phosphate isomerase B: rpiB (CPT03_05615), rpiB (CPT03_16205).
- D-Glyceraldehyde 3-phosphate + Sedoheptulose 7-phosphate <=> D-Erythrose 4-phosphate + D-Fructose 6-phosphate. Sedoheptulose 7-phosphate + D-Glyceraldehyde 3-phosphate <=> D-Erythrose 4-phosphate + D-Fructose 6-phosphate (R08575, EC 2.2.1.2). Catalysed by transaldolase: fsa (CPT03_07630).
- D-Fructose 6-phosphate <=> D-Fructose 1,6-bisphosphate. D-Fructose 1,6-bisphosphate + H2O <=> D-Fructose 6-phosphate + Orthophosphate (R00762, EC 3.1.3.11). Catalysed by fructose-1,6-bisphosphatase I: CPT03_10890.
- 2-Oxoadipate <=> Glutaryl-CoA. 2-Oxoadipate + CoA + NAD+ <=> Glutaryl-CoA + CO2 + NADH + H+ (R01933, EC 1.2.1.-). Catalysed by dihydrolipoyl dehydrogenase: lpdA; 2-oxoglutarate dehydrogenase E2 component (dihydrolipoamide succinyltransferase): CPT03_09545, CPT03_15815.
- Glutaryl-CoA <=> Crotonoyl-CoA. Glutaryl-CoA + Electron-transferring flavoprotein <=> Crotonoyl-CoA + Reduced electron-transferring flavoprotein + CO2 (R02488, EC 1.3.8.6). Catalysed by glutaryl-CoA dehydrogenase: CPT03_00455, CPT03_06890.
- Indole <=> L-Tryptophan. L-Serine + Indole <=> L-Tryptophan + H2O (R00674, EC 4.2.1.20). Catalysed by tryptophan synthase alpha chain: CPT03_11155; tryptophan synthase beta chain: trpB.
- L-Arginine <=> Urea + L-Ornithine. L-Arginine + H2O <=> L-Ornithine + Urea (R00551, EC 3.5.3.1). Catalysed by arginase: rocF (CPT03_06920).
- L-Arginine <=> Agmatine. L-Arginine <=> Agmatine + CO2 (R00566, EC 4.1.1.19). Catalysed by arginine decarboxylase: CPT03_06915.
- Agmatine <=> N-Carbamoylputrescine. Agmatine + H2O <=> N-Carbamoylputrescine + Ammonia (R01416, EC 3.5.3.12). Catalysed by agmatine deiminase: CPT03_21630.
- Propanoyl-CoA <=> (S)-Methylmalonyl-CoA. ATP + Propanoyl-CoA + HCO3- <=> ADP + Orthophosphate + (S)-Methylmalonyl-CoA (R01859, EC 6.4.1.3). Catalysed by propionyl-CoA carboxylase beta subunit: CPT03_21415.
- Prephenate <=> 3-(4-Hydroxyphenyl)pyruvate. Prephenate + NAD+ <=> 3-(4-Hydroxyphenyl)pyruvate + CO2 + NADH + H+ (R01728, EC 1.3.1.12). Catalysed by prephenate dehydrogenase: CPT03_13560.
- Isocitrate <=> Oxalosuccinate. Isocitrate + NADP+ <=> Oxalosuccinate + NADPH + H+ (R01899, EC 1.1.1.42). Catalysed by isocitrate dehydrogenase: CPT03_21735.
- Oxalosuccinate <=> 2-Oxoglutarate. Oxalosuccinate <=> 2-Oxoglutarate + CO2 (R00268, EC 1.1.1.42). Catalysed by isocitrate dehydrogenase: CPT03_21735.
- (S)-Malate <=> Oxaloacetate. (S)-Malate + Quinone <=> Oxaloacetate + Hydroquinone (R00361, EC 1.1.5.4). Catalysed by malate dehydrogenase (quinone): CPT03_06810.
- (S)-Malate <=> Fumarate. (S)-Malate <=> Fumarate + H2O (R01082, EC 4.2.1.2). Catalysed by fumarate hydratase, class II: fumC (CPT03_19580).
- D-Glucose 1-phosphate <=> alpha-D-Glucose 6-phosphate (R00959, EC 5.4.2.2). Catalysed by phosphoglucomutase: CPT03_06865.
- alpha-D-Glucose 6-phosphate <=> beta-D-Glucose 6-phosphate (R02739, EC 5.3.1.9). Catalysed by glucose-6-phosphate isomerase: CPT03_20140.
- beta-D-Glucose 6-phosphate <=> D-Glucono-1,5-lactone 6-phosphate. beta-D-Glucose 6-phosphate + NADP+ <=> D-Glucono-1,5-lactone 6-phosphate + NADPH + H+ (R02736, EC 1.1.1.363, 1.1.1.49). Catalysed by glucose-6-phosphate 1-dehydrogenase: zwf (CPT03_10085).
- D-Glucono-1,5-lactone 6-phosphate <=> 6-Phospho-D-gluconate. D-Glucono-1,5-lactone 6-phosphate + H2O <=> 6-Phospho-D-gluconate (R02035, EC 3.1.1.31). Catalysed by 6-phosphogluconolactonase: pgl (CPT03_10090); 6-phosphogluconolactonase: CPT03_20970.
- 6-Phospho-D-gluconate <=> D-Ribulose 5-phosphate. 6-Phospho-D-gluconate + NADP+ <=> D-Ribulose 5-phosphate + CO2 + NADPH + H+ (R01528, EC 1.1.1.44). Catalysed by 6-phosphogluconate dehydrogenase: CPT03_10080.
- 6-Phospho-D-gluconate <=> D-Ribulose 5-phosphate. 6-Phospho-D-gluconate + NAD+ <=> D-Ribulose 5-phosphate + CO2 + NADH + H+ (R10221, EC 1.1.1.343). Catalysed by 6-phosphogluconate dehydrogenase: CPT03_10080.
- beta-D-Glucose 6-phosphate <=> D-Glucono-1,5-lactone 6-phosphate. beta-D-Glucose 6-phosphate + NAD+ <=> D-Glucono-1,5-lactone 6-phosphate + NADH + H+ (R10907, EC 1.1.1.363). Catalysed by glucose-6-phosphate 1-dehydrogenase: zwf.
- alpha-D-Glucose 6-phosphate <=> beta-D-Fructose 6-phosphate (R02740, EC 5.3.1.9). Catalysed by glucose-6-phosphate isomerase: CPT03_20140.
- alpha-D-Glucose 6-phosphate <=> D-Fructose 6-phosphate (R13199, EC 5.3.1.9). Catalysed by glucose-6-phosphate isomerase: CPT03_20140.
- D-Glucose 1-phosphate <=> D-Glucose 6-phosphate (R08639, EC 5.4.2.2). Catalysed by phosphoglucomutase: CPT03_06865.
- D-Glucono-1,5-lactone <=> D-Gluconic acid. D-Glucono-1,5-lactone + H2O <=> D-Gluconic acid (R01519, EC 3.1.1.17). Catalysed by gluconolactonase: CPT03_01665, CPT03_05785.
- D-Gluconic acid <=> 6-Phospho-D-gluconate. ATP + D-Gluconic acid <=> ADP + 6-Phospho-D-gluconate (R01737, EC 2.7.1.12). Catalysed by gluconokinase: CPT03_14135.
- D-Glucose <=> D-Glucono-1,5-lactone. D-Glucose + Ubiquinone <=> D-Glucono-1,5-lactone + Ubiquinol (R06620, EC 1.1.5.2). Catalysed by quinoprotein glucose dehydrogenase: CPT03_04555.
- D-Glucose 6-phosphate <=> D-Fructose 6-phosphate (R00771, EC 5.3.1.9). Catalysed by glucose-6-phosphate isomerase: CPT03_20140.
- 1D-myo-Inositol 3-phosphate <=> myo-Inositol. 1D-myo-Inositol 3-phosphate + H2O <=> myo-Inositol + Orthophosphate (R01187, EC 3.1.3.25). Catalysed by myo-inositol-1(or 4)-monophosphatase: CPT03_02960.
- myo-Inositol <=> 2,4,6/3,5-Pentahydroxycyclohexanone. myo-Inositol + NAD+ <=> 2,4,6/3,5-Pentahydroxycyclohexanone + NADH + H+ (R01183, EC 1.1.1.18). Catalysed by myo-inositol 2-dehydrogenase / D-chiro-inositol 1-dehydrogenase: CPT03_00140.
- Starch <=> Maltose + Dextrin. Starch <=> Dextrin + Maltose (R02112, EC 3.2.1.1). Catalysed by alpha-amylase: CPT03_00830.
- Maltodextrin <=> Maltose. Maltodextrin + H2O <=> Maltose (R11262, EC 3.2.1.1). Catalysed by alpha-amylase: CPT03_00830.
- L-Homoserine <=> O-Succinyl-L-homoserine. Succinyl-CoA + L-Homoserine <=> CoA + O-Succinyl-L-homoserine (R01777, EC 2.3.1.46). Catalysed by homoserine O-acetyltransferase/O-succinyltransferase: metX (CPT03_09535).
- O-Succinyl-L-homoserine <=> Succinate + L-Cystathionine. O-Succinyl-L-homoserine + L-Cysteine <=> L-Cystathionine + Succinate (R03260, EC 2.5.1.48). Catalysed by cystathionine gamma-synthase: CPT03_09525.
- Succinate <=> Succinyl-CoA. ATP + Succinate + CoA <=> ADP + Orthophosphate + Succinyl-CoA (R00405, EC 6.2.1.5). Catalysed by succinyl-CoA synthetase alpha subunit: CPT03_21595; succinyl-CoA synthetase beta subunit: CPT03_11120.
- Succinate <=> Fumarate. Quinone + Succinate <=> Hydroquinone + Fumarate (R02164, EC 1.3.5.1). Catalysed by succinate dehydrogenase flavoprotein subunit: sdhA (CPT03_19835); succinate dehydrogenase iron-sulfur subunit: CPT03_19840.
- L-Threonine <=> Glycine. L-Threonine <=> Glycine + Acetaldehyde (R00751, EC 4.1.2.48). Catalysed by threonine aldolase: CPT03_12780.
- L-Threonine <=> 2-Oxobutanoate. L-Threonine <=> 2-Oxobutanoate + Ammonia (R00996, EC 4.3.1.19). Catalysed by threonine dehydratase: CPT03_13970.
- Penicillin <=> 6-Aminopenicillanate. Penicillin + H2O <=> Carboxylate + 6-Aminopenicillanate (R02170, EC 3.5.1.11). Catalysed by penicillin G amidase: CPT03_12965.
- Fe-coproporphyrin III <=> Coproporphyrin III. Fe-coproporphyrin III + 2 H+ <=> Coproporphyrin III + Fe2+ (R11329, EC 4.99.1.9). Catalysed by protoporphyrin/coproporphyrin ferrochelatase: CPT03_15125.
- Aminofructose 6-phosphate <=> Iminoerythrose 4-phosphate. Aminofructose 6-phosphate + D-Ribose 5-phosphate <=> Iminoerythrose 4-phosphate + Sedoheptulose 7-phosphate (R06590, EC 2.2.1.1). Catalysed by transketolase: CPT03_22325, CPT03_22330.
- AMP <=> ADP. ATP + AMP <=> 2 ADP (R00127, EC 2.7.4.3). Catalysed by adenylate kinase: CPT03_13245.
- IMP <=> 1-(5'-Phosphoribosyl)-5-formamido-4-imidazolecarboxamide. IMP + H2O <=> 1-(5'-Phosphoribosyl)-5-formamido-4-imidazolecarboxamide (R01127, EC 3.5.4.10). Catalysed by phosphoribosylaminoimidazolecarboxamide formyltransferase / IMP cyclohydrolase: CPT03_22020.
- IMP <=> Xanthosine 5'-phosphate. IMP + NAD+ + H2O <=> Xanthosine 5'-phosphate + NADH + H+ (R01130, EC 1.1.1.205). Catalysed by IMP dehydrogenase: CPT03_10465.
- Xanthosine 5'-phosphate <=> Xanthine. Xanthosine 5'-phosphate + Diphosphate <=> Xanthine + 5-Phospho-alpha-D-ribose 1-diphosphate (R02142, EC 2.4.2.8). Catalysed by hypoxanthine phosphoribosyltransferase: hpt (CPT03_18815).
- Xanthosine 5'-phosphate <=> Xanthosine. Xanthosine 5'-phosphate + H2O <=> Xanthosine + Orthophosphate (R02719, EC 3.1.3.5). Catalysed by 5'-nucleotidase: CPT03_07835, CPT03_13610; 5'/3'-nucleotidase: CPT03_14680.
- Xanthosine <=> Xanthine. Xanthosine + Orthophosphate <=> Xanthine + alpha-D-Ribose 1-phosphate (R02297, EC 2.4.2.1). Catalysed by purine-nucleoside phosphorylase: CPT03_21450; purine/pyrimidine-nucleoside phosphorylase: CPT03_17800.
- L-Asparagine <=> L-Aspartate. L-Asparagine + H2O <=> L-Aspartate + Ammonia (R00485, EC 3.5.1.1). Catalysed by L-asparaginase: CPT03_21065; L-asparaginase / beta-aspartyl-peptidase: CPT03_19615.
- Sulfate <=> Adenylyl sulfate. ATP + Sulfate <=> Diphosphate + Adenylyl sulfate (R00529, EC 2.7.7.4). Catalysed by sulfate adenylyltransferase subunit 1: CPT03_11760; sulfate adenylyltransferase subunit 2: CPT03_11765.
- L-Asparagine <=> L-Aspartate. ATP + L-Aspartate + L-Glutamine + H2O <=> AMP + Diphosphate + L-Asparagine + L-Glutamate (R00578, EC 6.3.5.4). Catalysed by asparagine synthase (glutamine-hydrolysing): asnB (CPT03_06315).
- N-Acetylornithine <=> L-Ornithine. N-Acetylornithine + H2O <=> Acetate + L-Ornithine (R00669, EC 3.5.1.16). Catalysed by acetylornithine deacetylase: CPT03_18115.
- Ethanol <=> Acetaldehyde. Ethanol + NADP+ <=> Acetaldehyde + NADPH + H+ (R00746, EC 1.1.1.2). Catalysed by alcohol dehydrogenase (NADP+): CPT03_00775.
- 5-Phosphoribosylamine <=> 5-Phospho-alpha-D-ribose 1-diphosphate. 5-Phosphoribosylamine + Diphosphate + L-Glutamate <=> L-Glutamine + 5-Phospho-alpha-D-ribose 1-diphosphate + H2O (R01072, EC 2.4.2.14). Catalysed by amidophosphoribosyltransferase: CPT03_22490.
- L-Leucine <=> 4-Methyl-2-oxopentanoate. L-Leucine + H2O + NAD+ <=> 4-Methyl-2-oxopentanoate + Ammonia + NADH + H+ (R01088, EC 1.4.1.9). Catalysed by leucine dehydrogenase: CPT03_01380.
- L-Leucine <=> 4-Methyl-2-oxopentanoate. L-Leucine + 2-Oxoglutarate <=> 4-Methyl-2-oxopentanoate + L-Glutamate (R01090, EC 2.6.1.42). Catalysed by branched-chain amino acid aminotransferase: CPT03_00480, CPT03_13910, CPT03_20055.
- Butanoyl-CoA <=> Crotonoyl-CoA. Butanoyl-CoA + NAD+ <=> Crotonoyl-CoA + NADH + H+ (R01171, EC 1.3.1.44). Catalysed by enoyl-[acyl-carrier protein] reductase / trans-2-enoyl-CoA reductase (NAD+): CPT03_08310.
- alpha-D-Glucose <=> beta-D-Glucose (R01602, EC 5.1.3.3). Catalysed by aldose 1-epimerase: CPT03_04700, CPT03_07680.
- beta-D-Glucose <=> beta-D-Glucose 6-phosphate. Polyphosphate + beta-D-Glucose <=> Polyphosphate + beta-D-Glucose 6-phosphate (R02187, EC 2.7.1.63). Catalysed by polyphosphate glucokinase: CPT03_10075.
- alpha-D-Glucose <=> alpha-D-Glucose 6-phosphate. Polyphosphate + alpha-D-Glucose <=> Polyphosphate + alpha-D-Glucose 6-phosphate (R02189, EC 2.7.1.63). Catalysed by polyphosphate glucokinase: CPT03_10075.
- N-Acetylornithine <=> N-Acetyl-L-glutamate 5-semialdehyde. N-Acetylornithine + 2-Oxoglutarate <=> N-Acetyl-L-glutamate 5-semialdehyde + L-Glutamate (R02283, EC 2.6.1.11). Catalysed by acetylornithine/N-succinyldiaminopimelate aminotransferase: CPT03_18135.
- Prunasin <=> Mandelonitrile. Prunasin + H2O <=> Mandelonitrile + D-Glucose (R02558, EC 3.2.1.21). Catalysed by beta-glucosidase: CPT03_02440, CPT03_04345, CPT03_15260; beta-glucosidase: CPT03_21485.
- Prunasin <=> Amygdalin. Prunasin + D-Glucose <=> Amygdalin + H2O (R02985, EC 3.2.1.21). Catalysed by beta-glucosidase: CPT03_02440, CPT03_04345, CPT03_15260; beta-glucosidase: CPT03_21485.
- (S)-3-Hydroxybutanoyl-CoA <=> Crotonoyl-CoA. (S)-3-Hydroxybutanoyl-CoA <=> Crotonoyl-CoA + H2O (R03026, EC 4.2.1.150). Catalysed by short-chain-enoyl-CoA hydratase: CPT03_18305.
- (S,S)-Butane-2,3-diol <=> (S)-Acetoin. (S,S)-Butane-2,3-diol + NAD+ <=> (S)-Acetoin + NADH + H+ (R03707, EC 1.1.1.76). Catalysed by meso-butanediol dehydrogenase / (S,S)-butanediol dehydrogenase / diacetyl reductase: CPT03_19305.
- 5-Phosphoribosylamine <=> 5'-Phosphoribosylglycinamide. ATP + 5-Phosphoribosylamine + Glycine <=> ADP + Orthophosphate + 5'-Phosphoribosylglycinamide (R04144, EC 6.3.4.13). Catalysed by phosphoribosylamine---glycine ligase: CPT03_20085.
- 5'-Phosphoribosylglycinamide <=> 5'-Phosphoribosyl-N-formylglycinamide. 10-Formyltetrahydrofolate + 5'-Phosphoribosylglycinamide <=> Tetrahydrofolate + 5'-Phosphoribosyl-N-formylglycinamide (R04325, EC 2.1.2.2). Catalysed by phosphoribosylglycinamide formyltransferase 1: CPT03_22030.
- 5'-Phosphoribosyl-N-formylglycinamide <=> 2-(Formamido)-N1-(5'-phosphoribosyl)acetamidine. ATP + 5'-Phosphoribosyl-N-formylglycinamide + L-Glutamine + H2O <=> ADP + Orthophosphate + 2-(Formamido)-N1-(5'-phosphoribosyl)acetamidine + L-Glutamate (R04463, EC 6.3.5.3). Catalysed by phosphoribosylformylglycinamidine synthase: CPT03_10905.
- 2-(Formamido)-N1-(5'-phosphoribosyl)acetamidine <=> Aminoimidazole ribotide. ATP + 2-(Formamido)-N1-(5'-phosphoribosyl)acetamidine <=> ADP + Orthophosphate + Aminoimidazole ribotide (R04208, EC 6.3.3.1). Catalysed by phosphoribosylformylglycinamidine cyclo-ligase: CPT03_10955.
- Aminoimidazole ribotide <=> 5-Carboxyamino-1-(5-phospho-D-ribosyl)imidazole. ATP + Aminoimidazole ribotide + HCO3- <=> ADP + Orthophosphate + 5-Carboxyamino-1-(5-phospho-D-ribosyl)imidazole (R07404, EC 6.3.4.18). Catalysed by 5-(carboxyamino)imidazole ribonucleotide synthase: CPT03_09400.
- 5-Carboxyamino-1-(5-phospho-D-ribosyl)imidazole <=> 1-(5-Phospho-D-ribosyl)-5-amino-4-imidazolecarboxylate (R07405, EC 5.4.99.18). Catalysed by 5-(carboxyamino)imidazole ribonucleotide mutase: purE (CPT03_09405).
- 1-(5-Phospho-D-ribosyl)-5-amino-4-imidazolecarboxylate <=> 1-(5'-Phosphoribosyl)-5-amino-4-(N-succinocarboxamide)-imidazole. ATP + 1-(5-Phospho-D-ribosyl)-5-amino-4-imidazolecarboxylate + L-Aspartate <=> ADP + Orthophosphate + 1-(5'-Phosphoribosyl)-5-amino-4-(N-succinocarboxamide)-imidazole (R04591, EC 6.3.2.6). Catalysed by phosphoribosylaminoimidazole-succinocarboxamide synthase: CPT03_09585.
- 1-(5'-Phosphoribosyl)-5-amino-4-(N-succinocarboxamide)-imidazole <=> 1-(5'-Phosphoribosyl)-5-amino-4-imidazolecarboxamide. 1-(5'-Phosphoribosyl)-5-amino-4-(N-succinocarboxamide)-imidazole <=> Fumarate + 1-(5'-Phosphoribosyl)-5-amino-4-imidazolecarboxamide (R04559, EC 4.3.2.2). Catalysed by adenylosuccinate lyase: CPT03_02970.
- 1-(5'-Phosphoribosyl)-5-amino-4-imidazolecarboxamide <=> 1-(5'-Phosphoribosyl)-5-formamido-4-imidazolecarboxamide. 10-Formyltetrahydrofolate + 1-(5'-Phosphoribosyl)-5-amino-4-imidazolecarboxamide <=> Tetrahydrofolate + 1-(5'-Phosphoribosyl)-5-formamido-4-imidazolecarboxamide (R04560, EC 2.1.2.3). Catalysed by phosphoribosylaminoimidazolecarboxamide formyltransferase / IMP cyclohydrolase: CPT03_22020.
- 2-Octaprenyl-6-methoxy-1,4-benzoquinone <=> 2-Octaprenyl-3-methyl-6-methoxy-1,4-benzoquinone. 2-Octaprenyl-6-methoxy-1,4-benzoquinone + S-Adenosyl-L-methionine <=> 2-Octaprenyl-3-methyl-6-methoxy-1,4-benzoquinone + S-Adenosyl-L-homocysteine (R04990). Catalysed by demethylmenaquinone methyltransferase / 2-methoxy-6-polyprenyl-1,4-benzoquinol methylase: CPT03_22425.
- dTDP-6-deoxy-beta-L-talose <=> dTDP-L-rhamnose (R10279, EC 5.1.3.25). Catalysed by dTDP-L-rhamnose 4-epimerase: CPT03_16720.
- meso-2,3-Butanediol <=> (R)-Acetoin. meso-2,3-Butanediol + NAD+ <=> (R)-Acetoin + NADH + H+ (R10505, EC 1.1.1.-). Catalysed by meso-butanediol dehydrogenase / (S,S)-butanediol dehydrogenase / diacetyl reductase: CPT03_19305.
- D-Fructose <=> D-Fructose 6-phosphate. ATP + D-Fructose <=> ADP + D-Fructose 6-phosphate (R00760, EC 2.7.1.4). Catalysed by fructokinase: CPT03_05420.
- Sucrose <=> D-Fructose. Sucrose + H2O <=> D-Fructose + D-Glucose (R00801, EC 3.2.1.20). Catalysed by alpha-glucosidase: CPT03_04030, CPT03_06780, CPT03_12955, CPT03_21495.
- UDP-glucose <=> alpha,alpha'-Trehalose 6-phosphate. UDP-glucose + alpha-D-Glucose 6-phosphate <=> UDP + alpha,alpha'-Trehalose 6-phosphate (R02737, EC 2.4.1.15). Catalysed by trehalose 6-phosphate synthase/phosphatase: CPT03_08060, CPT03_17940.
- alpha,alpha'-Trehalose 6-phosphate <=> alpha,alpha-Trehalose. alpha,alpha'-Trehalose 6-phosphate + H2O <=> alpha,alpha-Trehalose + Orthophosphate (R02778, EC 3.1.3.12). Catalysed by trehalose 6-phosphate synthase/phosphatase: CPT03_08060, CPT03_17940.
- (S)-3-Methyl-2-oxopentanoic acid + Enzyme N6-(lipoyl)lysine <=> [Dihydrolipoyllysine-residue (2-methylpropanoyl)transferase] S-(2-methylbutanoyl)dihydrolipoyllysine + CO2 (R04225, EC 1.2.4.4). Catalysed by 2-oxoisovalerate dehydrogenase E1 component: CPT03_16220.
- Enzyme N6-(dihydrolipoyl)lysine + NAD+ <=> Enzyme N6-(lipoyl)lysine + NADH + H+ (R07618, EC 1.8.1.4). Catalysed by dihydrolipoyl dehydrogenase: lpdA.

## Other genes on the map
- plsX (CPT03_16180): phosphate acyltransferase PlsX [K03621; EC 2.3.1.274]
- CPT03_21625: acyltransferase [K12251; EC 3.5.1.53]

## Modules complete in this genome
- Lysine biosynthesis, DAP aminotransferase pathway, aspartate => lysine (M00527)
- Valine/isoleucine biosynthesis, pyruvate => valine / 2-oxobutanoate => isoleucine (M00019)
- Tryptophan biosynthesis, chorismate => tryptophan (M00023)
- C10-C20 isoprenoid biosynthesis, bacteria (M00364)
- Histidine biosynthesis, PRPP => histidine (M00026)
- Threonine biosynthesis, aspartate => homoserine => threonine (M00018)
- Heme biosynthesis, plants and bacteria, glutamate => heme (M00121)
- C5 isoprenoid biosynthesis, non-mevalonate pathway (M00096)
- Leucine biosynthesis, 2-oxoisovalerate => 2-oxoisocaproate (M00432)
